Cardiolipin Biosynthesis CL(16:0/18:1(9Z)/18:0/16:1(9Z)) (SMP0280555)

Organism: Mus musculus
Category: Metabolite Pathway / Metabolic

Description:
Cardiolipin (CL) is an important component of the inner mitochondrial membrane where it constitutes about 20% of the total lipid composition. It is essential for the optimal function of numerous enzymes that are involved in mitochondrial energy metabolism (Wikipedia). Cardiolipin biosynthesis occurs mainly in the mitochondria, but there also exists an alternative synthesis route for CDP-diacylglycerol that takes place in the endoplasmic reticulum. This second route may supplement this pathway. All membrane-localized enzymes are coloured dark green in the image. First, dihydroxyacetone phosphate (or glycerone phosphate) from glycolysis is used by the cytosolic enzyme glycerol-3-phosphate dehydrogenase [NAD(+)] to synthesize sn-glycerol 3-phosphate. Second, the mitochondrial outer membrane enzyme glycerol-3-phosphate acyltransferase esterifies an acyl-group to the sn-1 position of sn-glycerol 3-phosphate to form 1-acyl-sn-glycerol 3-phosphate (lysophosphatidic acid or LPA). Third, the enzyme 1-acyl-sn-glycerol-3-phosphate acyltransferase converts LPA into phosphatidic acid (PA or 1,2-diacyl-sn-glycerol 3-phosphate) by esterifying an acyl-group to the sn-2 position of the glycerol backbone. PA is then transferred to the inner mitochondrial membrane to continue cardiolipin synthesis. Fourth, magnesium-dependent phosphatidate cytidylyltransferase catalyzes the conversion of PA into CDP-diacylglycerol. Fifth, CDP-diacylglycerol--glycerol-3-phosphate 3-phosphatidyltransferase synthesizes phosphatidylglycerophosphate (PGP). Sixth, phosphatidylglycerophosphatase and protein-tyrosine phosphatase dephosphorylates PGP to form phosphatidylglycerol (PG). Last, cardiolipin synthase catalyzes the synthesis of cardiolipin by transferring a phosphatidyl group from a second CDP-diacylglycerol to PG. It requires a divalent metal cation cofactor.

Proteins:
Glycerol-3-phosphate dehydrogenase [NAD(+)], cytoplasmic (Gpd1, P13707); Glycerol-3-phosphate dehydrogenase [NAD(+)], cytoplasmic (Gpd1, Q5DTS5); 1-Acyl-sn-glycerol-3-phosphate acyltransferase epsilon (Agpat5, Q9D1E8); 1-acyl-sn-glycerol-3-phosphate acyltransferase epsilon (Agpat5, Q8CGN6); Phosphatidate cytidylyltransferase 2 (Cds2, Q99L43); Phosphatidate cytidylyltransferase 2 (Cds2, Q6NSU1); CDP-diacylglycerol--glycerol-3-phosphate 3-phosphatidyltransferase, mitochondrial (Pgs1, Q8BHF7); CDP-diacylglycerol--glycerol-3-phosphate 3-phosphatidyltransferase, mitochondrial (Pgs1, Q8R4R7); Phosphatidylglycerophosphatase and protein-tyrosine phosphatase 1 (Ptpmt1, Q66GT5); Phosphatidylglycerophosphatase and protein-tyrosine phosphatase 1 (Ptpmt1, Q9D622); Glycerol-3-phosphate acyltransferase; Cardiolipin synthase

Genes in the diagram:
Gpam, Crls1

Metabolites:
CDP-DG(16:0/18:1(9Z)); CDP-DG(18:0/16:1(9Z)); Coenzyme A; Cytidine monophosphate; Cytidine triphosphate; Dihydroxyacetone phosphate; Glycerol 3-phosphate; Hydrogen Ion; LysoPA(16:0/0:0); NAD; NADH; Oleoyl-CoA; PA(16:0/18:1(9Z)); PG(16:0/16:0); PGP(16:0/18:1(9Z)); Phosphate; Pyrophosphate; Water

Reactions among these elements:
1. Dihydroxyacetone phosphate + NADH => Glycerol 3-phosphate + NAD; enzyme: Glycerol-3-phosphate dehydrogenase [NAD(+)], cytoplasmic (Gpd1)
2. LysoPA(16:0/0:0) + Oleoyl-CoA => PA(16:0/18:1(9Z)) + Coenzyme A; enzyme: 1-Acyl-sn-glycerol-3-phosphate acyltransferase epsilon (Agpat5)
3. Cytidine triphosphate + PA(16:0/18:1(9Z)) => Pyrophosphate + CDP-DG(16:0/18:1(9Z)); enzyme: Phosphatidate cytidylyltransferase 2 (Cds2)
4. CDP-DG(16:0/18:1(9Z)) + Glycerol 3-phosphate => PGP(16:0/18:1(9Z)) + Cytidine monophosphate; enzyme: CDP-diacylglycerol--glycerol-3-phosphate 3-phosphatidyltransferase, mitochondrial (Pgs1)

References:
PMID 3027100, PMID 3755721, PMID 3015943, PMID 1721057, PMID 16682971, PMID 16141072